AGORA2 Escherichia coli DEC4B, a genome-scale metabolic model of Escherichia coli DEC4B: subsystems with one or two reactions

- 1-Hydroxy-2-naphthoate + 2 H+ + NADH + O2 → 1,2-Naphthalenediol + CO2 + H2O + NAD+ in the cytosol. Salicylate hydroxylase (EC 1.14.13.1), encoded by WP_000170147.1.
- H+ + NADH + O2 + Salicylic acid, o-Hydroxybenzoic acid → Catechol + CO2 + H2O + NAD+ in the cytosol. salicylate,NADH:oxygen oxidoreductase (1-hydroxylating, decarboxylating) (EC 1.14.13.1), encoded by WP_000170147.1.
Subsystem: Polycyclic aromatic hydrocarbon degradation

- ATP + Dimethylallyl diphosphate + H+ ⇌ Isopentenyladenosine-5-triphosphate + Diphosphate in the cytosol. 2-Isopentenyl-diphosphate:ATP delta2-isopentenyltransferase, encoded by BC31_RS08170 or WP_000764731.1.
- ADP + Dimethylallyl diphosphate + H+ ⇌ Isopnetenyladenosine-5-diphosphate + Diphosphate in the cytosol. 2-Isopentenyl-diphosphate:ADP delta2-isopentenyltransferase, encoded by BC31_RS08170 or WP_000764731.1.
Subsystem: Zeatin biosynthesis

- (Hydroxymethylphenyl)succinyl-CoA + NAD+ ⇌ Benzoylsuccinyl-CoA + H+ + NADH in the cytosol. (3S)-3-Hydroxyacyl-CoA:NAD+ oxidoreductase, encoded by BC31_RS04260 or BC31_RS12310.
- 4-Methylmuconolactone ⇌ 3-Methylmuconolactone in the cytosol. 4-Carboxymethyl-4-methylbut-2-en-1,4-olide methylmutase, encoded by WP_001295318.1.
Subsystem: Toluene degradation

- 3-hydroxypropanoyl-CoA(4-) ⇌ H2O + acryloyl-CoA(4-) in the cytosol. 3-Hydroxypropionyl-CoA hydro-lyase, encoded by (BC31_RS12310 or BC31_RS04260) or (BC31_RS15540 or WP_001069467.1).
Subsystem: Carbon fixation pathways in prokaryotes

- 2-Aminobut-2-enoate + H2O ⇌ 2-Oxobutanoate + Ammonium in the cytosol. 2-Aminobut-2-enoate aminohydrolase (spontaneous), encoded by BC31_RS15085.
Subsystem: Glycine, serine and threonine metabolism

- Biuret + H2O ⇌ Allophanate + Ammonium in the cytosol. biuret amidohydrolase, encoded by WP_000114984.1 or BC31_RS07685.
- Biuret + H2O + H+ ⇌ CO2 + Ammonium + Urea in the cytosol. Biuret amidohydrolase, encoded by BC31_RS07685 or WP_000114984.1.
Subsystem: Atrazine degradation

- Benzamide [extracellular space] ⇌ Benzamide [periplasm]. Benzamide diffusion extracellular to periplasm, no gene assigned.
Subsystem: Transport, extracellular

- 2 Ferrocytochrome C + Hydrogen peroxide + 2 H+ → 2 Ferricytochrome c + 2 H2O in the cytosol. Cytochrome c peroxidase (EC 1.11.1.5), encoded by WP_000784815.1.
- H2O + Diphosphate → H+ + 2 phosphate in the cytosol. Inorganic Diphosphatase (EC 3.6.1.1), encoded by BC31_RS02255 or WP_000055075.1.
Subsystem: Oxidative phosphorylation

- 25(S)-trihydroxycoprostanoyl-CoA + NAD+ ⇌ 3a,7a-Dihydroxy-5b-24-oxocholestanoyl-CoA + H+ + NADH in the cytosol. 3alpha,7alpha,24-trihydroxy-5beta-cholestanoyl-CoA oxidoreductase (NAD), encoded by BC31_RS12310 or BC31_RS04260.
- 11-deoxycorticosterone ⇌ 20-Hydroxy-3-oxopregn-4-en-21-al in the cytosol. 11-Deoxycorticosterone ketol-isomerase, encoded by BC31_RS10070 or WP_001033899.1.
Subsystem: Steroid metabolism

- H2O + Isochorismate → 2,3-Dihydro-2,3-dihydroxybenzoate + Pyruvate in the cytosol. isochorismatase (EC 3.3.2.1), encoded by BC31_RS23640 or WP_000891621.1.
- 2,3-Dihydro-2,3-dihydroxybenzoate + NAD+ ⇌ 2,3-Dihydroxybenzoate + H+ + NADH in the cytosol. 2,3-dihydro-2,3-dihydroxybenzoate dehydrogenase (EC 1.3.1.28), encoded by BC31_RS23635.
Subsystem: Biosynthesis of siderophore group nonribosomal peptides

- CDP-4-dehydro-3-6-dideoxy-D-glucose + H2O + NAD+ ⇌ CDP-4-dehydro-6-deoxy-D-glucose + H+ + NADH in the cytosol. CDP-4-dehydro-3,6-dideoxy-D-glucose:NAD+ 3-oxydoreductase, encoded by WP_000643340.1 or WP_000667043.1.
- CDP-4-dehydro-3-6-dideoxy-D-glucose + H2O + NADP+ ⇌ CDP-4-dehydro-6-deoxy-D-glucose + H+ + NADPH in the cytosol. CDP-4-dehydro-3,6-dideoxy-D-glucose:NADP+ 3-oxydoreductase, encoded by WP_000643340.1 or WP_000667043.1.
Subsystem: Polyketide sugar unit biosynthesis

- 2,3-Dimethylmalate ⇌ Propionate + Pyruvate in the cytosol. 2,3-Dimethylmalate pyruvate-lyase, encoded by WP_000640002.1.
Subsystem: Nicotine degradation

- 2-Oxoglutarate + Gibberellin A9 + O2 ⇌ CO2 + Gibberellin A4 + Succinate in the cytosol. (Gibberellin-9),2-oxoglutarate:oxygen oxidoreductase (3beta-hydroxylating), encoded by WP_000004024.1.
- 2-Oxoglutarate + Gibberellin 20 + O2 → CO2 + Gibberellin 1 + Succinate in the cytosol. (Gibberellin-20),2-oxoglutarate:oxygen oxidoreductase (3beta-hydroxylating), encoded by WP_000004024.1.
Subsystem: Diterpenoid biosynthesis

- H2O + Lactulose → D-Fructose + D-Galactose in the cytosol. B-galactosidase (Lactulose), encoded by 868150.3.215_12.peg or 868150.3.3939_12.peg.
Subsystem: Heparan sulfate degradation

- L-Glutamyl-tRNA(Glu) + H+ + NADPH → L-Glutamate 1-semialdehyde + NADP+ + tRNA (Glu) in the cytosol. glutamyl-tRNA reductase (EC 1.2.1.70), encoded by BC31_RS19245 or WP_001299679.1.
- ATP + L-glutamate + tRNA (Glu) → AMP + L-Glutamyl-tRNA(Glu) + Diphosphate in the cytosol. Glutamyl-tRNA synthetase (EC 6.1.1.17), encoded by BC31_RS11745.
Subsystem: tRNA Charging

- gibberellin A1(1-) + H2O → GA2 + D-Galactose in the cytosol. Beta-Galactosidase (EC 3.2.1.23), encoded by WP_000177943.1 or BC31_RS24785.
Subsystem: Glycosphingolipid metabolism

- 5(S)-HPETE(1-) + 2 Reduced glutathione → 5(S)-HETE + Oxidized glutathione + H2O in the cytosol. Glutathione Peroxidase (EC 1.11.1.9), encoded by WP_001154193.1 or BC31_RS16250.
Subsystem: Arachidonic acid metabolism

- 3a,7a-Dihydroxy-5b-24-oxocholestanoyl-CoA + CoA → chenodeoxycholoyl coenzyme a + Propanoyl-CoA in the cytosol. Propanoyl Coenzyme A C-Acyltransferase cytosolic, encoded by BC31_RS24795 or WP_001301800.1.
- NAD+ + 5beta-cholestane-3alpha,7alpha,26-triol ⇌ H+ + NADH + 3alpha,7alpha-dihydroxy-5beta-cholestan-26-al in the cytosol. Alcohol Dehydrogenase Bile Acid Biosynthesis, encoded by BC31_RS06140 or BC31_RS24870 or BC31_RS00720 or BC31_RS02085 or BC31_RS18075.
Subsystem: Bile acid synthesis

- Protein serine ⇌ [Protein]-D-serine in the cytosol. [Protein]-L-serine epimerase, encoded by BC31_RS03615 or WP_001295508.1.
- ATP + Protein histidine → ADP + H+ + Protein N-pros-phosphohistidine in the cytosol. ATP:protein-L-histidine N(pi)-phosphotransferase, encoded by BC31_RS12520 or WP_000095707.1 or BC31_RS08480.
Subsystem: Histone phosphorylation

- cis-2-Methyl-5-isopropylhexa-2,5-dienal + H2O + NAD+ ⇌ cis-2-Methyl-5-isopropylhexa-2,5-dienoic acid + 2 H+ + NADH in the cytosol. cis-2-Methyl-5-isopropylhexa-2,5-dienal dehydrogenase, encoded by WP_000799956.1 or BC31_RS07080.
- H2O + NAD+ + trans-2-Methyl-5-isopropylhexa-2,5-dienal ⇌ 2 H+ + NADH + trans-2-Methyl-5-isopropylhexa-2,5-dienoic acid in the cytosol. trans-2-Methyl-5-isopropylhexa-2,5-dienal dehydrogenase, encoded by WP_000799956.1 or BC31_RS07080.
Subsystem: Limonene and pinene degradation

- Ornithine ⇌ D-ornithinium(1+) in the cytosol. Ornithine racemase, encoded by BC31_RS12310 or BC31_RS04260.
Subsystem: D-Arginine and D-ornithine metabolism

- (Z)-Phenylacetaldehyde oxime ⇌ Benzyl cyanide + H2O in the cytosol. (Z)-phenylacetaldehyde-oxime hydro-lyase, encoded by BC31_RS04710 or BC31_RS19320 or WP_000197861.1 or BC31_RS03120.
Subsystem: Cyanoamino acid metabolism

- H2O + pantetheine → cysteaminium + (R)-Pantothenate in the cytosol. (R)-Pantetheine Amidohydrolase (EC 3.5.1.92), encoded by WP_000368529.1 or BC31_RS16095.
- N-[(R)-pantothenoyl]-L-cysteinate + ATP ⇌ N-((R)-4-Phosphopantothenoyl)-L-cysteine + ADP + H+ in the cytosol. ATP:Pantothenate 4-Phosphotransferase (EC 2.7.1.33), encoded by BC31_RS00325.
Subsystem: CoA catabolism

- ATP + Lipoate ⇌ lipoyl-AMP(1-) + Diphosphate in the cytosol. RE1944 (EC 2.3.1.65), encoded by BC31_RS01585.
Subsystem: Lipoate metabolism

- 1,2-Dehydroreticulinium + NADPH ⇌ NADP+ + (R)-Reticuline in the cytosol. (R)-reticuline:NADP+ oxidoreductase, encoded by BC31_RS06560 or WP_001143832.1.
- S-Adenosyl-L-methionine + Phospholipid olefinic fatty acid ⇌ S-Adenosyl-L-homocysteine + H+ + Phospholipid methylene fatty acid in the cytosol. S-Adenosyl-L-methionine:unsaturated-phospholipid methyltransferase, encoded by BC31_RS04315.
Subsystem: Isoquinoline alkaloid biosynthesis

- H2O + Sedoheptulose 1,7-bisphosphate → phosphate + Sedoheptulose 7-phosphate in the cytosol. Sedoheptulose 1,7-bisphosphate 1-phosphohydrolase, encoded by BC31_RS14330.
Subsystem: Carbon fixation in photosynthetic organisms

- H2O + Se-Adenosylselenohomocysteine → Adenosine + Selenohomocysteine in the cytosol. Se-Adenosylselenohomocysteine Hydrolase (EC 3.3.1.1), encoded by WP_000891621.1.
- ATP + H2O + Selenide → AMP + phosphate + Selenophosphate in the cytosol. Selenophosphate Synthase (EC 2.7.9.3), encoded by BC31_RS16000 or (WP_001302096.1 or WP_000371930.1).
Subsystem: Selenoamino acid metabolism